Vitamin B12 metabolism in Staphylococcus aureus B40723
Subsystem of AGORA2 Staphylococcus aureus B40723, a genome-scale metabolic model of Staphylococcus aureus B40723, version 2.01. It holds 11 reactions and 3 genes.

1. Cobinamide adenyltransferase, EC 2.5.1.17
   ATP + Cobinamide + proton ⇌ Adenosyl cobinamide + triphosphate(5-)  (cytosol)

2. Adenosyl cobinamide kinase, EC 2.7.1.156
   Adenosyl cobinamide + ATP → Adenosyl cobinamide phosphate + ADP + proton  (cytosol)

3. Adenosyl cobinamide phosphate guanyltransferase, EC 2.7.1.156
   Adenosyl cobinamide phosphate + GTP + proton → Adenosine-GDP-cobinamide + Diphosphate  (cytosol)

4. Adenosylcobalamin 5-phosphate synthase, EC 3.1.3.73
   Adenosine-GDP-cobinamide + N1-(alpha-D-ribosyl)-5,6-dimethylbenzimidazole → Adenosylcobalamin + GMP + proton  (cytosol)

5. cob(I)alamin adenosyltransferase, EC 2.5.1.17
   ATP + Cob(I)alamin + proton ⇌ Adenosylcobalamin + triphosphate(5-)  (cytosol)

6. Oxygen Independent coproporphyrinogen-III oxidase, EC 1.3.99.22
   2 S-Adenosyl-L-methionine + Coproporphyrinogen III → 2 Carbon dioxide + 2 5-Deoxyadenosine + 2 L-methionine + Protoporphyrinogen IX  (cytosol)

7. alpha-ribazole 5-phosphate phosphatase, EC 3.1.3.-
   N1-(5-Phospho-alpha-D-ribosyl)-5,6-dimethylbenzimidazole + Water → hydrogenphosphate + N1-(alpha-D-ribosyl)-5,6-dimethylbenzimidazole  (cytosol)

8. S adenosyl L methionine uroporphyrinogen III C methyltransferase
   S-Adenosyl-L-methionine + Uroporphyrinogen III ⇌ S-Adenosyl-L-homocysteine + proton + Precorrin 1  (cytosol)
   Genes: U1G_RS08635

9. S adenosyl L methionine precorrin 1 C methyltransferase
   S-Adenosyl-L-methionine + Precorrin 1 ⇌ S-Adenosyl-L-homocysteine + dihydrosirohydrochlorin  (cytosol)
   Genes: U1G_RS08635

10. sirohydrochlorin dehydrogenase (NAD), EC 1.3.1.76, 2.1.1.107
   dihydrosirohydrochlorin + Nicotinamide adenine dinucleotide → proton + Nicotinamide adenine dinucleotide - reduced + sirohydrochlorin  (cytosol)
   Genes: 1157037.3.2327_2.peg or 1157037.3.2546_1.peg

11. sirohydrochlorin ferrochelatase, EC 2.1.1.107, 1.3.1.76, 4.99.1.4
   Fe2+ + sirohydrochlorin → 3 proton + Siroheme  (cytosol)